Transport, solvent extrusion in an organism or community that the file does not name
Subsystem of SRR9219961.asm1 (Gibbons-Lab/2021_microbiome_course_data), a genome-scale metabolic model of an organism or community that the file does not name. It holds 4 reactions and 2 genes.
The model file names no subsystems; reactions are grouped by the subsystem or pathway that their identifiers have in BiGG, VMH, KEGG or MetaCyc, so a group may be only a fragment of its pathway.

reaction | equation | compartment | EC | gene rule | PMID
Chloramphenicol extrusion via ABC system | ATP [cytosol] + Chloramphenicol [cytosol] + H2O [cytosol] => ADP [cytosol] + Chloramphenicol [extracellular space] + H+ [cytosol] + Phosphate [cytosol] | several | - | k141_14_2 | -
Formaldehyde extrusion  pp | Formaldehyde [cytosol] + H+ [periplasm] => Formaldehyde [periplasm] + H+ [cytosol] | several | - | k141_181_8 | -
Indole 3 acetic acid export  periplasm | H+ [periplasm] + Indole 3 acetate [cytosol] => H+ [cytosol] + Indole 3 acetate [periplasm] | several | - | - | -
Phenylethanol extrusiont via ABC system | ATP [cytosol] + H2O [cytosol] + Phenylethyl alcohol [cytosol] => ADP [cytosol] + H+ [cytosol] + Phenylethyl alcohol [extracellular space] + Phosphate [cytosol] | several | - | k141_14_2 | -

Genes: k141_14_2, k141_181_8